KBase model GCF_000022265.1: Phenylalanine metabolism
Organism: Geotalea daltonii FRC-32
4 reactions and 7 genes.
The model file names no subsystems; reactions are grouped by the subsystem or pathway that their identifiers have in BiGG, VMH, KEGG or MetaCyc, so a group may be only a fragment of its pathway.

- H2O + H+ + 2-Phenylacetamide <-> NH3 + PACT in the cytosol. 2-phenylacetamide amidohydrolase (EC 3.5.1.4), encoded by GEOB_RS05490. KEGG R02540.
- NAD + CoA + Acetaldehyde <-> NADH + Acetyl-CoA + H+ in the cytosol. acetaldehyde:NAD+ oxidoreductase (CoA-acetylating) (EC 1.2.1.10), encoded by GEOB_RS01300. KEGG R00228.
- NAD + 4 H+ + (3S)-3-Hydroxyadipyl-CoA <-> NADH + 3-Oxoadipyl-CoA in the cytosol. (S)-3-hydroxyacyl-CoA:NAD+ oxidoreductase (EC 1.1.1.157, 1.1.1.35), encoded by GEOB_RS01090 and GEOB_RS00795 and GEOB_RS00835. KEGG R06941.
- 2-Oxoglutarate + L-Phenylalanine <-> L-Glutamate + Phenylpyruvate in the cytosol. L-Phenylalanine:2-oxoglutarate aminotransferase (EC 2.6.1.1, 2.6.1.5, 2.6.1.57), encoded by GEOB_RS09060 or GEOB_RS02060. KEGG R00694.

Genes: GEOB_RS05490, GEOB_RS01300, GEOB_RS01090, GEOB_RS00795, GEOB_RS00835, GEOB_RS09060, GEOB_RS02060